Tryptophan metabolism in Nocardia pseudobrasiliensis
Subsystem of 45979.5 (emmamglass/ProbioticsAndWomensHealth), a genome-scale metabolic model of Nocardia pseudobrasiliensis. It holds 25 reactions and 47 genes.
The model file names no subsystems; reactions are grouped by the subsystem or pathway that their identifiers have in BiGG, VMH, KEGG or MetaCyc, so a group may be only a fragment of its pathway.
The model names genes by KEGG entries, such as nbr:O3I_022645. These are probably homologs, not this organism's own genes.

reaction | equation | compartment | EC | gene rule | PMID
3-Hydroxykynurenamine:Oxygen Oxidoreductase(Deaminating)(Flavin-Containing) | 3-Hydroxykynurenamine + O2 → Quinoline-4,8-diol + NH3 + H2O2 | cytosol | 1.4.3.4 | nbr:O3I_022645 or ntp:CRH09_31970 or noz:DMB37_35965 | -
Indole Acetamide Hydrolase | Indole-3-acetamide + H2O → Indoleacetate + NH3 | cytosol | 3.5.1.4 | ntp:CRH09_10935 or aori:SD37_31780 or vei:Veis_0353 or ntp:CRH09_02835 or nbr:O3I_019410 or nah:F5544_23180 or lagg:B0E33_10030 | -
Indole-3-acetaldehyde:NAD+ oxidoreductase | H2O + NAD + Indoleacetaldehyde ⇌ NADH + 2 H+ + Indoleacetate | cytosol | 1.2.1.3 | nod:FOH10_29825 or cgd:CR3_4330 or ntp:CRH09_06500 or sge:DWG14_07851 or asoc:CB4_03347 or nah:F5544_44145 | -
3-Indoleacetonitrile aminohydrolase | 3-Indoleacetonitrile + 2 H2O ⇌ NH3 + Indoleacetate | cytosol | 3.5.5.1 | lrs:PX52LOC_04805 or noz:DMB37_12105 or micc:AUP74_02930 | -
2-Aminomuconate Aminohydrolase | o-Aminomuconate + H2O → 4-Oxalocrotonate + NH3 | cytosol | 3.5.99.5 | amyc:CU254_17670 or svu:B1H20_29085 or sufl:FIL70_14010 | -
2-Oxoadipate Dehydrogenase Complex | 2-Oxoadipate + NAD + CoA ⇌ Glutaryl-CoA + NADH + CO2 | cytosol | 1.2.4.2, 1.8.1.4, 2.3.1.61 | bsd:BLASA_3982 | -
Aryl-formylamine amidohydrolase | 5-Hydroxy-N-formylkynurenine + H2O ⇌ 5-Hydroxykynurenine + Formate + H+ | cytosol | 3.5.1.9 | nbr:O3I_021165 or smu:SMU_1172c or nkr:NKOR_09360 or ttf:THTE_2808 | -
Arylformamidase | N-Formylkynurenine + H2O ⇌ L-Kynurenine + Formate + H+ | cytosol | 3.5.1.9 | nbr:O3I_021165 or smu:SMU_1172c or nkr:NKOR_09360 or ttf:THTE_2808 | -
N-Formylanthranilate amidohydrolase | Formylanthranilate + H2O ⇌ Formate + H+ + Anthranilate | cytosol | 3.5.1.9 | nbr:O3I_021165 or smu:SMU_1172c or nkr:NKOR_09360 or ttf:THTE_2808 | -
L-Kynurenine hydrolase | L-Kynurenine + H2O → L-Alanine + H+ + Anthranilate | cytosol | 3.7.1.3 | glj:GKIL_3073 or ntp:CRH09_29400 or nbr:O3I_014095 or sxi:SXIM_28820 or ntp:CRH09_08900 | -
L-Kynurenine,NADPH:oxygen oxidoreductase (3-hydroxylating) | NADPH + O2 + H+ + L-Kynurenine → 3-Hydroxy-L-kynurenine + H2O + NADP | cytosol | 1.14.13.9 | noz:DMB37_35955 | -
3-Hydroxy-L-kynurenine hydrolase | 3-Hydroxy-L-kynurenine + H2O → L-Alanine + H+ + 3-Hydroxyanthranilate | cytosol | 3.7.1.3 | glj:GKIL_3073 or ntp:CRH09_29400 or nbr:O3I_014095 or sxi:SXIM_28820 or ntp:CRH09_08900 | -
Hydorogen-peroxide:hydrogen-peroxide oxidoreductase | 2 3-Hydroxyanthranilate + 4 O2 → 2 O2- + Cinnavalininate + 2 H2O2 + 2 H+ | cytosol | 1.11.1.21, 1.11.1.6 | nod:FOH10_14805 or nno:NONO_c03180 or nad:NCTC11293_03226 or rsa:RSal33209_0845 | -
3-Hydroxyanthranilate:oxygen 3,4-oxidoreductase (decyclizing) | O2 + 3-Hydroxyanthranilate → 2-Amino-3-carboxymuconate semialdehyde | cytosol | 1.13.11.6 | saq:Sare_3897 | -
2-Amino-3-carboxymuconate semialdehyde carboxy-lyase | 2-Amino-3-carboxymuconate semialdehyde + H+ → 2-Aminomuconate semialdehyde + CO2 | cytosol | 4.1.1.45 | phs:C2L64_23500 | -
5-Hydroxykynurenamine decarboxy-lyase | 5-Hydroxykynurenine + H+ → CO2 + 5-Hydroxykynurenamine | cytosol | 4.1.1.28 | nah:F5544_09000 or noz:DMB37_09560 | -
5-Hydroxykynurenamine:Oxygen Oxidoreductase(Deaminating)(Flavin-Containing) | 5-Hydroxykynurenamine + O2 → Quinoline-4,6-diol + NH3 + H2O2 | cytosol | 1.4.3.4 | nbr:O3I_022645 or ntp:CRH09_31970 or noz:DMB37_35965 | -
L-tryptophan:oxygen 2,3-oxidoreductase (decyclizing) | L-Tryptophan + O2 → N-Formylkynurenine | cytosol | 1.13.11.11, 1.13.11.52 | noz:DMB37_35930 or ntp:CRH09_29395 or bon:A361_04625 or salb:XNR_5880 | -
Formylkynurenine hydrolase | H2O + N-Formylkynurenine → L-Alanine + H+ + Formylanthranilate | cytosol | 3.7.1.3 | glj:GKIL_3073 or ntp:CRH09_29400 or nbr:O3I_014095 or sxi:SXIM_28820 or ntp:CRH09_08900 | -
Aromatic-L-amino-acid decarboxylase | L-Tryptophan + H+ → CO2 + Tryptamine | cytosol | 4.1.1.105, 4.1.1.28 | nah:F5544_09000 or noz:DMB37_09560 | -
Tryptamine:Oxygen Oxidoreductase(Deaminating) | Tryptamine + H2O + O2 → Indoleacetaldehyde + NH3 + H2O2 | cytosol | 1.4.3.22, 1.4.3.4, 1.4.3.6 | nbr:O3I_022645 or ntp:CRH09_31970 or noz:DMB37_35965 | -
Indolepyruvate Decarboxylase | Indolepyruvate + H+ ⇌ CO2 + Indoleacetaldehyde | cytosol | 4.1.1.43, 4.1.1.74 | cmw:AFK63_04175 or tsy:THSYN_15535 | -
5-Hydroxy-L-tryptophan decarboxy-lyase | 5-Hydroxy-L-tryptophan + H+ → Serotonin + CO2 | cytosol | 4.1.1.28 | nah:F5544_09000 or noz:DMB37_09560 | -
Serotonin Oxidase | Serotonin + H2O + O2 → 5-Hydroxyindoleacetaldehyde + NH3 + H2O2 | cytosol | 1.4.3.4 | nbr:O3I_022645 or ntp:CRH09_31970 or noz:DMB37_35965 | -
5-Hydroxyindoleacetaldehyde:NAD+ oxidoreductase | H2O + NAD + 5-Hydroxyindoleacetaldehyde ⇌ 5-Hydroxyindoleacetate + NADH + 2 H+ | cytosol | 1.2.1.3 | nod:FOH10_29825 or cgd:CR3_4330 or ntp:CRH09_06500 or sge:DWG14_07851 or asoc:CB4_03347 or nah:F5544_44145 | -

Genes: nbr:O3I_022645, ntp:CRH09_31970, noz:DMB37_35965, ntp:CRH09_10935, aori:SD37_31780, vei:Veis_0353, ntp:CRH09_02835, nbr:O3I_019410, nah:F5544_23180, lagg:B0E33_10030, nod:FOH10_14805, nno:NONO_c03180, nad:NCTC11293_03226, rsa:RSal33209_0845, amyc:CU254_17670, svu:B1H20_29085, sufl:FIL70_14010, bsd:BLASA_3982, nbr:O3I_021165, smu:SMU_1172c, nkr:NKOR_09360, ttf:THTE_2808, noz:DMB37_35930, ntp:CRH09_29395, bon:A361_04625, salb:XNR_5880, glj:GKIL_3073, ntp:CRH09_29400, nbr:O3I_014095, sxi:SXIM_28820, ntp:CRH09_08900, nod:FOH10_29825, cgd:CR3_4330, ntp:CRH09_06500, sge:DWG14_07851, asoc:CB4_03347, nah:F5544_44145, lrs:PX52LOC_04805, noz:DMB37_12105, micc:AUP74_02930, nah:F5544_09000, noz:DMB37_09560, noz:DMB37_35955, cmw:AFK63_04175, tsy:THSYN_15535, phs:C2L64_23500, saq:Sare_3897